methylgallate degradation in Acidaminococcus fermentans DSM 20731
Subsystem of Generated by homology with MetaCyc database (JunGeng/Microbiota-D3), a genome-scale metabolic model of Acidaminococcus fermentans DSM 20731. It holds 3 reactions and 2 genes.

1. 4-oxalocitramalate aldolase;4-carboxy-4-hydroxy-2-oxoadipate aldolase (RXN-2464), EC 4.1.3.17
   2-hydroxy-4-oxobutane-1,2,4-tricarboxylate <=> oxaloacetate + pyruvate  (system)
   Genes: ACFER_RS10395 [WP_012939354.1]

2. oxaloacetate beta-decarboxylase;oxaloacetate decarboxylase (OXALODECARB-RXN), EC 4.1.1.112
   oxaloacetate + H+ => CO2 + pyruvate  (system)
   Genes: ACFER_RS10395 [WP_012939354.1]

3. 2-pyrone-4,6-dicarboxylate hydrolase (RXN-2462), EC 3.1.1.57
   2-pyrone-4,6-dicarboxylate + H2O => (1E)-4-oxobut-1-ene-1,2,4-tricarboxylate + H+  (system)
   Genes: ACFER_RS10115 [WP_012939306.1]